Galactose metabolism - Klebsiella aerogenes EA1509E
KEGG pathway ear00052
Organism: Klebsiella aerogenes EA1509E (Prokaryotes > Bacteria > Enterobacteria > Klebsiella)
The steps and any description are KEGG's general ones. This genome's genes are matched to them by orthology.
Class: Metabolism > Carbohydrate metabolism

## Galactose degradation, Leloir pathway, galactose => alpha-D-glucose-1P (module M00632, complete in this genome)
1) D-Galactose <=> alpha-D-Galactose (R10619, EC 5.1.3.3). Catalysed by aldose 1-epimerase: CCG31113.
2) alpha-D-Galactose => alpha-D-Galactose 1-phosphate. ATP + alpha-D-Galactose <=> ADP + alpha-D-Galactose 1-phosphate (R01092, EC 2.7.1.6). Catalysed by galactokinase: CCG31112.
3) alpha-D-Galactose 1-phosphate + UDP-glucose <=> UDP-alpha-D-galactose + D-Glucose 1-phosphate. UDP-glucose + alpha-D-Galactose 1-phosphate <=> D-Glucose 1-phosphate + UDP-alpha-D-galactose (R00955, EC 2.7.7.12). Catalysed by UDPglucose--hexose-1-phosphate uridylyltransferase: CCG31111.
4) UDP-alpha-D-galactose <=> UDP-glucose. UDP-glucose <=> UDP-alpha-D-galactose (R00291, EC 5.1.3.2). Catalysed by UDP-glucose 4-epimerase: CCG31110.

## Galactonate degradation, De Ley-Doudoroff pathway, galactonate => glycerate-3P (module M00552, complete in this genome)
1) D-Galactonate => 2-Dehydro-3-deoxy-D-galactonate. D-Galactonate <=> 2-Dehydro-3-deoxy-D-galactonate + H2O (R03033, EC 4.2.1.6). Catalysed by galactonate dehydratase: CCG32609.
2) 2-Dehydro-3-deoxy-D-galactonate => 2-Dehydro-3-deoxy-6-phospho-D-galactonate. ATP + 2-Dehydro-3-deoxy-D-galactonate <=> ADP + 2-Dehydro-3-deoxy-6-phospho-D-galactonate (R03387, EC 2.7.1.58). Catalysed by 2-dehydro-3-deoxygalactonokinase: CCG31907, CCG32607.
3) 2-Dehydro-3-deoxy-6-phospho-D-galactonate => D-Glyceraldehyde 3-phosphate. 2-Dehydro-3-deoxy-6-phospho-D-galactonate <=> Pyruvate + D-Glyceraldehyde 3-phosphate (R01064, EC 4.1.2.21). Catalysed by 2-dehydro-3-deoxyphosphogalactonate aldolase: CCG31906, CCG32608.
4) D-Glyceraldehyde 3-phosphate => 3-Phospho-D-glyceroyl phosphate. D-Glyceraldehyde 3-phosphate + Orthophosphate + NAD+ <=> 3-Phospho-D-glyceroyl phosphate + NADH + H+ (R01061, EC 1.2.1.12). Catalysed by glyceraldehyde 3-phosphate dehydrogenase (phosphorylating): CCG29590, CCG29806.
5) 3-Phospho-D-glyceroyl phosphate => 3-Phospho-D-glycerate. ATP + 3-Phospho-D-glycerate <=> ADP + 3-Phospho-D-glyceroyl phosphate (R01512, EC 2.7.2.3). Catalysed by phosphoglycerate kinase: CCG33389.

## Further reactions
- D-Tagatose 6-phosphate <=> D-Tagatose 1,6-bisphosphate. D-Tagatose 6-phosphate + ATP <=> D-Tagatose 1,6-bisphosphate + ADP (R03236, EC 2.7.1.11). Catalysed by 6-phosphofructokinase 1: CCG32497; 6-phosphofructokinase 2: CCG30502.
- D-Tagatose 1,6-bisphosphate <=> Glycerone phosphate + D-Glyceraldehyde 3-phosphate (R01069, EC 4.1.2.40). Catalysed by tagatose 1,6-diphosphate aldolase GatY/KbaY: CCG33162; D-tagatose-1,6-bisphosphate aldolase subunit GatZ/KbaZ: CCG33169.
- D-Tagatose 6-phosphate <=> D-Tagatose 1,6-bisphosphate. CTP + D-Tagatose 6-phosphate <=> CDP + D-Tagatose 1,6-bisphosphate (R03237, EC 2.7.1.11). Catalysed by 6-phosphofructokinase 1: CCG32497; 6-phosphofructokinase 2: CCG30502.
- D-Tagatose 6-phosphate <=> D-Tagatose 1,6-bisphosphate. UTP + D-Tagatose 6-phosphate <=> UDP + D-Tagatose 1,6-bisphosphate (R03238, EC 2.7.1.11). Catalysed by 6-phosphofructokinase 1: CCG32497; 6-phosphofructokinase 2: CCG30502.
- D-Tagatose 6-phosphate <=> D-Tagatose 1,6-bisphosphate. ITP + D-Tagatose 6-phosphate <=> IDP + D-Tagatose 1,6-bisphosphate (R03239, EC 2.7.1.11). Catalysed by 6-phosphofructokinase 1: CCG32497; 6-phosphofructokinase 2: CCG30502.
- D-Galactose <=> D-Tagatose (R13545, EC 5.3.1.4). Catalysed by L-arabinose isomerase: CCG31768.
- Lactose => alpha-D-Glucose + D-Galactose. Lactose + H2O <=> alpha-D-Glucose + D-Galactose (R01678, EC 3.2.1.23). Catalysed by beta-galactosidase: CCG30193; evolved beta-galactosidase subunit alpha: CCG33213; evolved beta-galactosidase subunit beta: CCG33212.
- alpha-D-Glucose <=> alpha-D-Glucose 6-phosphate. ATP + alpha-D-Glucose <=> ADP + alpha-D-Glucose 6-phosphate (R01786, EC 2.7.1.2). Catalysed by glucokinase: CCG28869.
- Galactan => D-Galactose. Galactan + H2O <=> D-Galactose + Galactan (R01105, EC 3.2.1.23). Catalysed by beta-galactosidase: CCG30193.
- alpha-D-Galactosyl-(1->3)-1D-myo-inositol <=> D-Galactose + myo-Inositol. alpha-D-Galactosyl-(1->3)-1D-myo-inositol + H2O <=> myo-Inositol + D-Galactose (R01194, EC 3.2.1.22). Catalysed by alpha-galactosidase: CCG32235.
- Raffinose => Sucrose. Raffinose + H2O <=> D-Galactose + Sucrose (R01103, EC 3.2.1.22). Catalysed by alpha-galactosidase: CCG32235.
- Sucrose => D-Glucose + D-Fructose. Sucrose + H2O <=> D-Fructose + D-Glucose (R00801, EC 3.2.1.20, 3.2.1.26). Catalysed by alpha-glucosidase: CCG31028, CCG31486; beta-fructofuranosidase: CCG30811, CCG33544.
- Raffinose => Melibiose. Raffinose + H2O <=> Melibiose + D-Fructose (R02410, EC 3.2.1.26). Catalysed by beta-fructofuranosidase: CCG30811, CCG33544.
- Melibiose => D-Galactose + D-Glucose. Melibiose + H2O <=> D-Galactose + D-Glucose (R01101, EC 3.2.1.22). Catalysed by alpha-galactosidase: CCG32235.
- Stachyose => D-Galactose + Raffinose. Stachyose + H2O <=> Raffinose + D-Galactose (R03634, EC 3.2.1.22). Catalysed by alpha-galactosidase: CCG32235.
- Stachyose => D-Gal alpha 1->6D-Gal alpha 1->6D-Glucose. Stachyose + H2O <=> D-Gal alpha 1->6D-Gal alpha 1->6D-Glucose + D-Fructose (R03635, EC 3.2.1.26). Catalysed by beta-fructofuranosidase: CCG30811, CCG33544.
- D-Gal alpha 1->6D-Gal alpha 1->6D-Glucose => Melibiose + D-Galactose. D-Gal alpha 1->6D-Gal alpha 1->6D-Glucose + H2O <=> D-Galactose + Melibiose (R05549, EC 3.2.1.22). Catalysed by alpha-galactosidase: CCG32235.
- D-Glucose 1-phosphate <=> UDP-glucose. UTP + D-Glucose 1-phosphate <=> Diphosphate + UDP-glucose (R00289, EC 2.7.7.9). Catalysed by UTP--glucose-1-phosphate uridylyltransferase: CCG29171, CCG30532.
- D-Glucose 1-phosphate <=> alpha-D-Glucose 6-phosphate (R00959, EC 5.4.2.2). Catalysed by phosphoglucomutase: CCG31158.
- 3-beta-D-Galactosyl-sn-glycerol <=> Glycerol + D-Galactose. 3-beta-D-Galactosyl-sn-glycerol + H2O <=> D-Galactose + Glycerol (R01104, EC 3.2.1.22). Catalysed by alpha-galactosidase: CCG32235.
- Epimelibiose <=> D-Mannose + D-Galactose. Epimelibiose + H2O <=> D-Mannose + D-Galactose (R01329, EC 3.2.1.22). Catalysed by alpha-galactosidase: CCG32235.
- Melibiitol <=> D-Sorbitol + D-Galactose. Melibiitol + H2O <=> D-Sorbitol + D-Galactose (R02926, EC 3.2.1.22). Catalysed by alpha-galactosidase: CCG32235.
- N-Acetyl-D-galactosamine => N-Acetyl-D-galactosamine 6-phosphate. N-Acetyl-D-galactosamine + Protein N(pi)-phospho-L-histidine <=> N-Acetyl-D-galactosamine 6-phosphate + Protein histidine (R08366, EC 2.7.1.-). Catalysed by N-acetylgalactosamine PTS system EIIA component: CCG33165; N-acetylgalactosamine PTS system EIIB component: CCG33168; N-acetylgalactosamine PTS system EIIC component: CCG33167; N-acetylgalactosamine PTS system EIID component: CCG33166.
- N-Acetyl-D-galactosamine 6-phosphate => D-Galactosamine 6-phosphate. N-Acetyl-D-galactosamine 6-phosphate + H2O <=> D-Galactosamine 6-phosphate + Acetate (R05168, EC 3.5.1.-). Catalysed by N-acetylgalactosamine-6-phosphate deacetylase: CCG33164.
- D-Galactosamine 6-phosphate => D-Tagatose 6-phosphate. D-Galactosamine 6-phosphate + H2O <=> D-Tagatose 6-phosphate + Ammonia (R08365, EC 3.5.99.-). Catalysed by D-galactosamine 6-phosphate deaminase/isomerase: CCG33163.
- D-Galactosamine => D-Galactosamine 6-phosphate. D-Galactosamine + Protein N(pi)-phospho-L-histidine <=> D-Galactosamine 6-phosphate + Protein histidine (R08367, EC 2.7.1.-). Catalysed by N-acetylgalactosamine PTS system EIIA component: CCG33165.

## Modules complete in this genome
- Galactonate degradation, De Ley-Doudoroff pathway, galactonate => glycerate-3P (M00552)
- Galactose degradation, Leloir pathway, galactose => alpha-D-glucose-1P (M00632)
- UDP-Gal biosynthesis, Gal => UDP-Gal (M00554)
